Fatty Acid Degradation in Mycobacterium saskatchewanense
Subsystem of 220927.3 (emmamglass/ProbioticsAndWomensHealth), a genome-scale metabolic model of Mycobacterium saskatchewanense. It holds 12 reactions and 160 genes.
The model file names no subsystems; reactions are grouped by the subsystem or pathway that their identifiers have in BiGG, VMH, KEGG or MetaCyc, so a group may be only a fragment of its pathway.
Gene identifiers with a prefix, such as fri:FraEuI1c_4069, appear to be sequence matches in KEGG and can belong to other species.

1. Butanoyl-CoA:oxygen 2-oxidoreductase, EC 1.3.3.6, 1.3.8.1, 1.3.99.-
   FAD + Butyryl-CoA <=> Crotonyl-CoA + FADH2  (cytosol)
   Genes: fri:FraEuI1c_4069 or mpa:MAP_3196 or mchi:AN480_05965 or rpt:Rpal_1908 or pseh:XF36_10175 or cuh:BJN34_31060 or mnv:MNVI_09790 or psey:GU243_03785 or mav:MAV_2593 or rrs:RoseRS_2972 or mchi:AN480_25795 or myo:OEM_p100200 or rpa:RPA4798 or sje:AAV35_002160 or mfj:MFLOJ_34070 or mmi:MMAR_3982 or bmb:BruAb1_1314 or sgs:AVL59_19655 or rha:RHA1_ro03093 or rha:RHA1_ro10306 or mav:MAV_2078 or cdo:CDOO_09020 or rin:ACS15_4403 or sbh:SBI_08652 or mste:MSTE_01961 or mavi:RC58_01110 or mit:OCO_48520 or mste:MSTE_02644 or dalk:DSCA_33670 or mav:MAV_4019 or pseq:AD006_28220 or rpt:Rpal_1429 or mit:OCO_02270 or rme:Rmet_0845 or mthn:4412656_03242 or nah:F5544_35955 or mtuc:J113_21320 or psee:FRP1_20730 or eke:EK0264_09235 or rpc:RPC_2197 or mchi:AN480_01375 or ptb:DER53_04220 or fre:Franean1_4497 or hyn:F9K07_22795 or reh:H16_B0722 or mid:MIP_00040 or rpa:RPA1709 or rpa:RPA1710 or ctc:CTC_01387 or fal:FRAAL2621 or gob:Gobs_3809

2. Probable Enoyl-Coa Hydratase/Isomerase, EC 4.2.1.-, 4.2.1.17, 4.2.1.55
   Crotonyl-CoA + H2O <=> (S)-3-Hydroxybutyryl-CoA  (cytosol)
   Genes: mye:AB431_01850 or mchi:AN480_06085 or mit:OCO_09560 or mia:OCU_17660 or mfj:MFLOJ_07070 or mmal:CKJ54_15700 or mir:OCQ_45030 or fri:FraEuI1c_5537 or mpa:MAP_1486c or mao:MAP4_1428 or mpa:MAP_3949c or mkn:MKAN_24845 or halu:HUG12_20055 or sdf:ACG33_12435 or mav:MAV_1195 or dmt:DESME_03300 or sphd:HY78_28830 or mmal:CKJ54_14460 or aef:GEV26_04320 or mavi:RC58_16325 or mav:MAV_1028 or mmv:MYCMA_0431 or mao:MAP4_4227 or mmm:W7S_02540 or mit:OCO_28130 or mav:MAV_1283 or mcht:MCHIJ_42380 or sat:SYN_01309 or mbd:MEBOL_003855 or myo:OEM_37940 or mfj:MFLOJ_44180 or dex:HWD60_13890 or mkn:MKAN_13990 or mav:MAV_1196 or mfj:MFLOJ_41670 or mit:OCO_07210 or mav:MAV_0967 or mit:OCO_34050 or mhad:B586_01225 or mfj:MFLOJ_41210 or mkn:MKAN_19490 or ngv:CDO52_07320

3. (S)-3-Hydroxybutanoyl-CoA 3-epimerase, EC 5.1.2.3
   (S)-3-Hydroxybutyryl-CoA <=> (R)-3-Hydroxybutanoyl-CoA  (cytosol)
   Genes: mfj:MFLOJ_44180 or ngv:CDO52_07320

4. Long-Chain-3-Hydroxyacyl-Coa Dehydrogenase, EC 1.1.1.211, 1.1.1.35
   NAD + (S)-3-Hydroxybutyryl-CoA <=> NADH + H+ + Acetoacetyl-CoA  (cytosol)
   Genes: mfj:MFLOJ_44180 or ngv:CDO52_07320 or cbw:RR42_s3042

5. Acetyl-Coa C-Acyltransferase, Putative / 3-Ketoacyl-Coa Thiolase, Putative, EC 2.3.1.9
   2 Acetyl-CoA <=> CoA + Acetoacetyl-CoA  (cytosol)
   Genes: mit:OCO_16350 or bpc:BPTD_2517 or fal:FRAAL2509 or dgi:Desgi_0469 or mli:MULP_04608 or sjp:SJA_C1-02090 or asd:AS9A_0436 or abf:AMK58_22500 or barc:AOA65_0022 or mmal:CKJ54_12135 or mia:OCU_09120 or gah:GAH_00625 or mcv:BN43_20310 or mit:OCO_05460 or ase:ACPL_5738 or mav:MAV_0604 or mit:OCO_05250 or dgi:Desgi_1151 or mav:MAV_5069 or mav:MAV_5081 or mav:MAV_1544 or mcx:BN42_10287 or gry:D7I44_06115 or reh:H16_A2148 or mxe:MYXE_12550 or mabl:MMASJCM_1016 or nno:NONO_c37230

6. Glutaryl-CoA:(acceptor) 2,3-oxidoreductase (decarboxylating), EC 1.3.99.7
   FAD + H+ + Glutaryl-CoA <=> CO2 + Crotonyl-CoA + FADH2  (cytosol)
   Genes: mit:OCO_46770

7. Lauroyl-CoA:(acceptor) 2,3-oxidoreductase, EC 1.3.3.6, 1.3.99.-, 1.3.99.13
   FADH2 + (2E)-Dodecenoyl-CoA => Lauroyl-CoA + FAD  (cytosol)
   Genes: fri:FraEuI1c_4069 or mpa:MAP_3196 or mchi:AN480_05965 or rpt:Rpal_1908 or pseh:XF36_10175 or cuh:BJN34_31060 or mnv:MNVI_09790 or psey:GU243_03785 or mav:MAV_2593 or rrs:RoseRS_2972 or mchi:AN480_25795 or myo:OEM_p100200 or rpa:RPA4798 or mfj:MFLOJ_34070 or mmi:MMAR_3982 or sgs:AVL59_19655 or rha:RHA1_ro03093 or rha:RHA1_ro10306 or mav:MAV_2078 or cdo:CDOO_09020 or rin:ACS15_4403 or sbh:SBI_08652 or mste:MSTE_01961 or mavi:RC58_01110 or mit:OCO_48520 or mste:MSTE_02644 or mav:MAV_4019 or pseq:AD006_28220 or rpt:Rpal_1429 or mit:OCO_02270 or rme:Rmet_0845 or mthn:4412656_03242 or nah:F5544_35955 or mtuc:J113_21320 or psee:FRP1_20730 or eke:EK0264_09235 or rpc:RPC_2197 or mchi:AN480_01375 or fre:Franean1_4497 or hyn:F9K07_22795 or reh:H16_B0722 or mid:MIP_00040 or rpa:RPA1709 or rpa:RPA1710 or fal:FRAAL2621 or gob:Gobs_3809

8. Octanoyl-CoA:oxygen 2-oxidoreductase, EC 1.3.3.6, 1.3.99.-, 1.3.99.13
   FADH2 + (2E)-Octenoyl-CoA => Octanoyl-CoA + FAD  (cytosol)
   Genes: fri:FraEuI1c_4069 or mpa:MAP_3196 or mchi:AN480_05965 or rpt:Rpal_1908 or pseh:XF36_10175 or cuh:BJN34_31060 or mnv:MNVI_09790 or psey:GU243_03785 or mav:MAV_2593 or rrs:RoseRS_2972 or mchi:AN480_25795 or myo:OEM_p100200 or rpa:RPA4798 or mfj:MFLOJ_34070 or mmi:MMAR_3982 or sgs:AVL59_19655 or rha:RHA1_ro03093 or rha:RHA1_ro10306 or mav:MAV_2078 or cdo:CDOO_09020 or rin:ACS15_4403 or sbh:SBI_08652 or mste:MSTE_01961 or mavi:RC58_01110 or mit:OCO_48520 or mste:MSTE_02644 or mav:MAV_4019 or pseq:AD006_28220 or rpt:Rpal_1429 or mit:OCO_02270 or rme:Rmet_0845 or mthn:4412656_03242 or nah:F5544_35955 or mtuc:J113_21320 or psee:FRP1_20730 or eke:EK0264_09235 or rpc:RPC_2197 or mchi:AN480_01375 or fre:Franean1_4497 or hyn:F9K07_22795 or reh:H16_B0722 or mid:MIP_00040 or rpa:RPA1709 or rpa:RPA1710 or fal:FRAAL2621 or gob:Gobs_3809

9. Decanoyl-CoA:(acceptor) 2,3-oxidoreductase, EC 1.3.3.6, 1.3.99.-, 1.3.99.13
   FADH2 + (2E)-Decenoyl-CoA => Decanoyl-CoA + FAD  (cytosol)
   Genes: fri:FraEuI1c_4069 or mpa:MAP_3196 or mchi:AN480_05965 or rpt:Rpal_1908 or pseh:XF36_10175 or cuh:BJN34_31060 or mnv:MNVI_09790 or psey:GU243_03785 or mav:MAV_2593 or rrs:RoseRS_2972 or mchi:AN480_25795 or myo:OEM_p100200 or rpa:RPA4798 or mfj:MFLOJ_34070 or mmi:MMAR_3982 or sgs:AVL59_19655 or rha:RHA1_ro03093 or rha:RHA1_ro10306 or mav:MAV_2078 or cdo:CDOO_09020 or rin:ACS15_4403 or sbh:SBI_08652 or mste:MSTE_01961 or mavi:RC58_01110 or mit:OCO_48520 or mste:MSTE_02644 or mav:MAV_4019 or pseq:AD006_28220 or rpt:Rpal_1429 or mit:OCO_02270 or rme:Rmet_0845 or mthn:4412656_03242 or nah:F5544_35955 or mtuc:J113_21320 or psee:FRP1_20730 or eke:EK0264_09235 or rpc:RPC_2197 or mchi:AN480_01375 or fre:Franean1_4497 or hyn:F9K07_22795 or reh:H16_B0722 or mid:MIP_00040 or rpa:RPA1709 or rpa:RPA1710 or fal:FRAAL2621 or gob:Gobs_3809

10. primary_alcohol:NAD+ oxidoreductase, EC 1.1.1.1, 1.1.1.71
   1-Alcohol + NAD <=> NADH + H+ + RCHO  (cytosol)
   Genes: mfj:MFLOJ_41770 or fal:FRAAL5274 or msm:MSMEG_6616 or mhas:MHAS_03650 or mmal:CKJ54_12165 or mdx:BTO20_12475 or efd:EFD32_0104 or rpb:RPB_1148 or bts:Btus_1061 or bde:BDP_1109 or mphl:MPHLCCUG_05060 or gpo:GPOL_c28920 or cgl:NCgl0219 or mpa:MAP_1613c or rhw:BFN03_10215 or bul:BW21_1944 or acac:EYQ97_13520 or tvo:TVG1348694 or lbj:LBJ_2359 or reh:H16_B0517

11. Aldehyde:NAD+ oxidoreductase, EC 1.2.1.3, 1.2.1.5
   H2O + NAD + RCHO <=> Fatty acid + NADH + 2 H+  (cytosol)
   Genes: myo:OEM_06140 or mia:OCU_17300 or mit:OCO_12500 or mia:OCU_11780 or mav:MAV_5147 or src:M271_39495 or mit:OCO_48670 or bxe:Bxe_A3599 or sqz:FQU76_02815 or fal:FRAAL4114 or mgro:FZ046_07960 or mchi:AN480_05245 or mabl:MMASJCM_1031 or sld:T261_0279 or now:GBF35_42310 or rop:ROP_pROB01-04030 or bxe:Bxe_A0172

12. cis,cis-3,6-Dodecadienoyl-CoA delta3-cis-delta2-trans-isomerase, EC 5.3.3.8
   cis,cis-3,6-Dodecadienoyl-CoA <=> trans,cis-Lauro-2,6-dienoyl-CoA  (cytosol)
   Genes: noz:DMB37_01555

Genes: mye:AB431_01850, mchi:AN480_06085, mit:OCO_09560, mia:OCU_17660, mfj:MFLOJ_07070, mmal:CKJ54_15700, mir:OCQ_45030, fri:FraEuI1c_5537, mpa:MAP_1486c, mao:MAP4_1428, mpa:MAP_3949c, mkn:MKAN_24845, halu:HUG12_20055, sdf:ACG33_12435, mav:MAV_1195, dmt:DESME_03300, sphd:HY78_28830, mmal:CKJ54_14460, aef:GEV26_04320, mavi:RC58_16325, mav:MAV_1028, mmv:MYCMA_0431, mao:MAP4_4227, mmm:W7S_02540, mit:OCO_28130, mav:MAV_1283, mcht:MCHIJ_42380, sat:SYN_01309, mbd:MEBOL_003855, myo:OEM_37940, mfj:MFLOJ_44180, dex:HWD60_13890, mkn:MKAN_13990, mav:MAV_1196, mfj:MFLOJ_41670, mit:OCO_07210, mav:MAV_0967, mit:OCO_34050, mhad:B586_01225, mfj:MFLOJ_41210, mkn:MKAN_19490, ngv:CDO52_07320, fri:FraEuI1c_4069, mpa:MAP_3196, mchi:AN480_05965, rpt:Rpal_1908, pseh:XF36_10175, cuh:BJN34_31060, mnv:MNVI_09790, psey:GU243_03785, mav:MAV_2593, rrs:RoseRS_2972, mchi:AN480_25795, myo:OEM_p100200, rpa:RPA4798, sje:AAV35_002160, mfj:MFLOJ_34070, mmi:MMAR_3982, bmb:BruAb1_1314, sgs:AVL59_19655, rha:RHA1_ro03093, rha:RHA1_ro10306, mav:MAV_2078, cdo:CDOO_09020, rin:ACS15_4403, sbh:SBI_08652, mste:MSTE_01961, mavi:RC58_01110, mit:OCO_48520, mste:MSTE_02644, dalk:DSCA_33670, mav:MAV_4019, pseq:AD006_28220, rpt:Rpal_1429, mit:OCO_02270, rme:Rmet_0845, mthn:4412656_03242, nah:F5544_35955, mtuc:J113_21320, psee:FRP1_20730, eke:EK0264_09235, rpc:RPC_2197, mchi:AN480_01375, ptb:DER53_04220, fre:Franean1_4497, hyn:F9K07_22795, reh:H16_B0722, mid:MIP_00040, rpa:RPA1709, rpa:RPA1710, ctc:CTC_01387, fal:FRAAL2621, gob:Gobs_3809, mfj:MFLOJ_41770, fal:FRAAL5274, msm:MSMEG_6616, mhas:MHAS_03650, mmal:CKJ54_12165, mdx:BTO20_12475, efd:EFD32_0104, rpb:RPB_1148, bts:Btus_1061, bde:BDP_1109, mphl:MPHLCCUG_05060, gpo:GPOL_c28920, cgl:NCgl0219, mpa:MAP_1613c, rhw:BFN03_10215, bul:BW21_1944, acac:EYQ97_13520, tvo:TVG1348694, lbj:LBJ_2359, reh:H16_B0517, myo:OEM_06140, mia:OCU_17300, mit:OCO_12500, mia:OCU_11780, mav:MAV_5147, src:M271_39495, mit:OCO_48670, bxe:Bxe_A3599, sqz:FQU76_02815, fal:FRAAL4114, mgro:FZ046_07960, mchi:AN480_05245, mabl:MMASJCM_1031, sld:T261_0279, now:GBF35_42310, rop:ROP_pROB01-04030, bxe:Bxe_A0172, mit:OCO_16350, bpc:BPTD_2517, fal:FRAAL2509, dgi:Desgi_0469, mli:MULP_04608, sjp:SJA_C1-02090, asd:AS9A_0436, abf:AMK58_22500, barc:AOA65_0022, mmal:CKJ54_12135, mia:OCU_09120, gah:GAH_00625, mcv:BN43_20310, mit:OCO_05460, ase:ACPL_5738, mav:MAV_0604, mit:OCO_05250, dgi:Desgi_1151, mav:MAV_5069, mav:MAV_5081, mav:MAV_1544, mcx:BN42_10287, gry:D7I44_06115, reh:H16_A2148, mxe:MYXE_12550, mabl:MMASJCM_1016, nno:NONO_c37230, mit:OCO_46770, cbw:RR42_s3042, noz:DMB37_01555